One subsystem of EMBL GEMs Corynebacterium aurimucosum 1237 CAUR, a genome-scale metabolic model of Corynebacterium aurimucosum 1237 CAUR: 21 reactions and 21 genes.
The model file names no subsystems; reactions are grouped by the subsystem or pathway that their identifiers have in BiGG, VMH, KEGG or MetaCyc, so a group may be only a fragment of its pathway.

- L-Aspartate + GTP + IMP -> N6-(1,2-Dicarboxyethyl)-AMP + GDP + 2 H+ + Phosphate in the cytosol. Adenylosuccinate synthase (EC 6.3.4.4), encoded by WP_023019987.1.
- N6-(1,2-Dicarboxyethyl)-AMP <-> AMP + Fumarate in the cytosol. Adenylsuccinate lyase (EC 4.3.2.2), encoded by WP_049360098.1.
- (S)-2-[5-Amino-1-(5-phospho-D-ribosyl)imidazole-4-carboxamido]succinate <-> 5-Amino-1-(5-Phospho-D-ribosyl)imidazole-4-carboxamide + Fumarate in the cytosol. Adenylosuccinate lyase (EC 4.3.2.2), encoded by WP_049360098.1.
- 10-Formyltetrahydrofolate + 5-Amino-1-(5-Phospho-D-ribosyl)imidazole-4-carboxamide <-> 5-Formamido-1-(5-phospho-D-ribosyl)imidazole-4-carboxamide + 5,6,7,8-Tetrahydrofolate in the cytosol. Phosphoribosylaminoimidazolecarboxamide formyltransferase (EC 2.1.2.3), encoded by WP_049359257.1.
- H2O + IMP <-> 5-Formamido-1-(5-phospho-D-ribosyl)imidazole-4-carboxamide in the cytosol. IMP cyclohydrolase (EC 3.5.4.10), encoded by WP_049359257.1.
- 10-Formyltetrahydrofolate + N1-(5-Phospho-D-ribosyl)glycinamide <-> N2-Formyl-N1-(5-phospho-D-ribosyl)glycinamide + H+ + 5,6,7,8-Tetrahydrofolate in the cytosol. Phosphoribosylglycinamide formyltransferase (EC 2.1.2.2), encoded by WP_049359261.1 or WP_065419708.1.
- ATP + N2-Formyl-N1-(5-phospho-D-ribosyl)glycinamide + L-Glutamine + H2O -> ADP + 2-(Formamido)-N1-(5-phospho-D-ribosyl)acetamidine + L-Glutamate + H+ + Phosphate in the cytosol. Phosphoribosylformylglycinamidine synthase (EC 6.3.5.3), encoded by WP_049360081.1 and WP_049360082.1.
- ATP + 2-(Formamido)-N1-(5-phospho-D-ribosyl)acetamidine -> ADP + 5-amino-1-(5-phospho-D-ribosyl)imidazole + 2 H+ + Phosphate in the cytosol. Phosphoribosylaminoimidazole synthase (EC 6.3.3.1), encoded by WP_049360062.1.
- L-Aspartate + Carbamoyl phosphate -> N-Carbamoyl-L-aspartate + H+ + Phosphate in the cytosol. Aspartate carbamoyltransferase (EC 2.1.3.2), encoded by WP_049360746.1.
- (S)-Dihydroorotate + H2O <-> N-Carbamoyl-L-aspartate + H+ in the cytosol. Dihydroorotase (EC 3.5.2.3), encoded by WP_049360748.1.
- ATP + L-Glutamine + H2O + UTP -> ADP + CTP + L-Glutamate + 2 H+ + Phosphate in the cytosol. CTP synthase (glutamine) (EC 6.3.4.2), no gene assigned.
- (S)-Dihydroorotate + Ubiquinone-8 -> Orotate + Ubiquinol-8 in the cytosol. Dihydoorotic acid dehydrogenase (quinone8), encoded by WP_049360840.1.
- Orotidine 5'-phosphate + Diphosphate <-> Orotate + 5-Phospho-alpha-D-ribose 1-diphosphate in the cytosol. Orotate phosphoribosyltransferase (EC 2.4.2.10), encoded by WP_049360368.1.
- L-Glutamine + H2O + 5-Phospho-alpha-D-ribose 1-diphosphate -> L-Glutamate + Diphosphate + 5-Phospho-beta-D-ribosylamine in the cytosol. Glutamine phosphoribosyldiphosphate amidotransferase (EC 2.4.2.14), encoded by WP_049360063.1 or WP_049361111.1.
- ATP + Glycine + 5-Phospho-beta-D-ribosylamine <-> ADP + N1-(5-Phospho-D-ribosyl)glycinamide + H+ + Phosphate in the cytosol. Phosphoribosylglycinamide synthase (EC 6.3.4.13), encoded by WP_049360418.1.
- ATP + Formate + N1-(5-Phospho-D-ribosyl)glycinamide -> ADP + N2-Formyl-N1-(5-phospho-D-ribosyl)glycinamide + H+ + Phosphate in the cytosol. GAR transformylase-T (EC 2.1.2.-), encoded by WP_065419708.1.
- (S)-Dihydroorotate + Menaquinone 8 -> Menaquinol 8 + Orotate in the cytosol. Dihydroorotic acid (menaquinone-8), encoded by WP_049360840.1.
- H2O + IMP + NAD+ -> H+ + NADH + Xanthosine 5'-phosphate in the cytosol. IMP dehydrogenase (EC 1.1.1.205), encoded by WP_049359736.1 and WP_049359740.1 and WP_049360180.1.
- ATP + L-Glutamine + H2O + Xanthosine 5'-phosphate -> AMP + L-Glutamate + GMP + 2 H+ + Diphosphate in the cytosol. GMP synthase (EC 6.3.5.2), encoded by WP_049359730.1.
- H+ + Orotidine 5'-phosphate -> CO2 + UMP in the cytosol. Orotidine-5'-phosphate decarboxylase (EC 4.1.1.23), encoded by WP_005324894.1.
- 5-amino-1-(5-phospho-D-ribosyl)imidazole-4-carboxylate + L-Aspartate + ATP -> (S)-2-[5-Amino-1-(5-phospho-D-ribosyl)imidazole-4-carboxamido]succinate + ADP + H+ + Phosphate in the cytosol. Phosphoribosylaminoimidazolesuccinocarboxamide synthase (EC 6.3.2.6), encoded by WP_080971203.1.

Subsystem: Purine and Pyrimidine Biosynthesis